AspWSBS2006 (maureencarey/paradigm): Phospholipid Biosynthesis
Organism: an organism or community that the file does not name
8 reactions and 8 genes.
The model file names no subsystems; reactions are grouped by the subsystem or pathway that their identifiers have in BiGG, VMH, KEGG or MetaCyc, so a group may be only a fragment of its pathway.

1. 1 phosphatidylinositol 3 kinase  yeast specific
   ATP + 0.01 Phosphatidyl 1D myo inositol yeast specific → ADP + H+ + 0.01 Phosphatidyl 1D myo 3 inositol yeast specific  (cytosol)
   Genes: A8A55_0928-t41_1-p1 or A8A55_1080-t41_1-p1

2. Phosphatidylinositol 3 phosphate 5 kinase  yeast specfic
   ATP + 0.01 Phosphatidyl 1D myo 3 inositol yeast specific → ADP + H+ + 0.01 1 Phosphatidyl D myo inositol 3 5 bisphosphate yeast specific  (cytosol)
   Genes: A8A55_1692-t41_1-p1

3. 1 phosphatidylinositol 3 5 bisphosphate 5 phosphatase  yeast specific
   H2O + 0.01 1 Phosphatidyl D myo inositol 3 5 bisphosphate yeast specific → Phosphate + 0.01 Phosphatidyl 1D myo 3 inositol yeast specific  (cytosol)
   Genes: A8A55_0461-t41_1-p1 or A8A55_1735-t41_1-p1

4. Diacylglycerol cholinephosphotransferase  yeast specific
   0.01 1 2 Diacylglycerol yeast specific + CDPcholine → CMP + H+ + 0.01 Phosphatidylcholine yeast specific  (cytosol)
   Genes: A8A55_1198-t41_1-p1

5. Ethanolaminephosphotransferase  yeast specific
   0.01 1 2 Diacylglycerol yeast specific + CDPethanolamine → CMP + H+ + 0.01 Phosphatidylethanolamine yeast specific  (cytosol)
   Genes: A8A55_1198-t41_1-p1

6. Phosphatidylinositol 4 kinase  yeast specific
   ATP + 0.01 Phosphatidyl 1D myo inositol yeast specific → ADP + H+ + 0.01 Phosphatidyl 1D myo 4 inositol yeast specific  (cytosol)
   Genes: A8A55_0928-t41_1-p1 or A8A55_2432-t41_1-p1

7. Phosphatidylinositol 4 phosphate 5 kinase  yeast specfic
   ATP + 0.01 Phosphatidyl 1D myo 4 inositol yeast specific → ADP + H+ + 0.01 1 Phosphatidyl D myo inositol 4 5 bisphosphate yeast specific  (cytosol)
   Genes: A8A55_1692-t41_1-p1 or A8A55_1827-t41_1-p1

8. 1 phosphatidylinositol 4 5 bisphosphate 5 phosphatase  yeast specific
   H2O + 0.01 1 Phosphatidyl D myo inositol 4 5 bisphosphate yeast specific → Phosphate + 0.01 Phosphatidyl 1D myo 4 inositol yeast specific  (cytosol)
   Genes: A8A55_0461-t41_1-p1

Genes: A8A55_0461-t41_1-p1, A8A55_1735-t41_1-p1, A8A55_0928-t41_1-p1, A8A55_1080-t41_1-p1, A8A55_1198-t41_1-p1, A8A55_1692-t41_1-p1, A8A55_1827-t41_1-p1, A8A55_2432-t41_1-p1